Organism: Saccharomyces cerevisiae
Category: Metabolite Pathway / Metabolic

Summary
The biosynthesis of cardiolipin (CL) begins in the endoplasmic reticulum. Glycerone phosphate interacts with an NADPH resulting in the release of NADP and glycerol 3-phosphate. Glycerol 3-phosphate reacts with glycerol-3-phosphate O-acyltransferase resulting in the release of 1-acyl-sn-glycerol 3-phosphate (lysophosphatidic acid or LysoPA). The resulting compound reacts with an acyl-CoA via lysophosphatidate acyltransferase, resulting in the release of a phosphatidic acid (PA or 1,2-diacyl-sn-glycerol 3-phosphate). Phosphatidic acid is transported to the mitochondrial outer membrane. Once in, it gets transported into the mitochondrial inner membrane. The phosphatidic acid reacts with cytidine triphosphate through a phosphatidate cytidyltransferase resulting in the release of a CDP-diacylglycerol (CDP-DG). The resulting compound reacts with a glycerol 3-phosphate through a CDP-diacylglycerol-glycerol-3-phosphate 3-phosphatidyltransferase resulting in the release of cytidine monophosphate and phosphatidylglycerophosphate (PGP). PGP reacts with phosphatidylglycerophosphatase GEP4 resulting in the release of phosphatidylglycerol (PG). PG reacts with a CDP-DG through a cardiolipin synthase resulting in the release of CL and cytidine monophosphate. Cardiolipin remodelling begins with the removal of an acyl chain to form 1-monolysocardiolipin (1-MLCL) via the lipase Cld1p. This is followed by the enzyme Taz1p transferring an acyl chain from a phospholipid (e.g. phosphatidylcholine) to reform cardiolipin.

Steps
1. Hydrogen Ion + Glycerone phosphate + NADPH => NADP + Glycerol 3-phosphate
2. (2E)-Hexadecenoyl-CoA + Glycerol 3-phosphate => Coenzyme A + 1-palmitoylglycerol 3-phosphate; catalyst: Glycerol-3-phosphate O-acyltransferase (GPT2, SCT1)
3. Palmityl-CoA + 1-palmitoylglycerol 3-phosphate => Coenzyme A + PA(14:0/14:1(9Z)); catalyst: oleoyl-CoA: lysophosphatidate acyltransferase (LOA1, ALE1, TGL4, SLC1, TGL5)
4. Transport: PA(14:0/14:1(9Z)) [Mitochondrial Outer Membrane] => PA(14:0/14:1(9Z)) [Inner Membrane]; transporter: Ups1/Mdm35p heterodimer (UPS1, MDM35)
5. Transport: PA(14:0/14:1(9Z)) [Endoplasmic Reticulum] => PA(14:0/14:1(9Z)) [Mitochondrial Outer Membrane]; transporter: ERMES COMPLEX (MMM1, MDM12, MDM10, MDM34)
6. PA(14:0/14:1(9Z)) + Cytidine triphosphate + Hydrogen Ion => CDP-DG(14:0/14:1(9Z)) + Pyrophosphate; catalyst: Phosphatidate cytidylyltransferase (CDS1, TAM41); EC 2.7.7.41
7. CDP-DG(14:0/14:1(9Z)) + Glycerol 3-phosphate => Cytidine monophosphate + PGP(16:0/16:0) + Hydrogen Ion; catalyst: CDP-diacylglycerol--glycerol-3-phosphate 3-phosphatidyltransferase (PGS1); EC 2.7.8.5
8. Water + PGP(16:0/16:0) => PG(16:0/16:0) + Phosphate; catalyst: Phosphatidylglycerophosphatase GEP4, mitochondrial (GEP4); EC 3.1.3.27
9. PG(16:0/16:0) + CDP-DG(15:1(9Z)/25:1(11Z)) => Cytidine monophosphate + Hydrogen Ion + CL(14:0/14:1(9Z)/15:1(9Z)/25:1(11Z)); catalyst: Cardiolipin synthase (CMP-forming) (CRD1); EC 2.7.8.41
10. CL(14:0/14:1(9Z)/15:1(9Z)/25:1(11Z)) => CL(14:0/14:1(9Z)/15:1(9Z)/25:1(11Z)) (the change is not specified)
11. CL(14:0/14:1(9Z)/15:1(9Z)/25:1(11Z)) => 1-MLCL(0:0/14:0/14:1(9Z)/15:1(9Z)); catalyst: lipase Cldp1 (CENPK1137D_3078)
12. 1-MLCL(0:0/14:0/14:1(9Z)/15:1(9Z)) => 2-MLCL(14:0/14:1(9Z)/15:1(9Z)/0:0)
13. 2-MLCL(14:0/14:1(9Z)/15:1(9Z)/0:0) => 2-MLCL(14:0/14:1(9Z)/15:1(9Z)/0:0) (the change is not specified)
14. 2-MLCL(14:0/14:1(9Z)/15:1(9Z)/0:0) => CL(14:0/14:1(9Z)/15:1(9Z)/25:1(11Z)); catalyst: transacylase Taz1p (CENPK1137D_1833)

Proteins
Glycerol-3-phosphate O-acyltransferase 2 (GPT2, P36148); Glycerol-3-phosphate O-acyltransferase 1 (SCT1, P32784); acyl-CoA:lyso-phospholipid acyltransferase (ALE1, Q08548); Probable 1-acyl-sn-glycerol-3-phosphate acyltransferase (SLC1, P33333); Lipase 4 (TGL4, P36165); Lysophosphatidic acid:oleoyl-CoA acyltransferase 1 (LOA1, Q06508); Lipase 5 (TGL5, Q12043); CDP-diacylglycerol--glycerol-3-phosphate 3-phosphatidyltransferase (PGS1, P25578); Phosphatidate cytidylyltransferase, mitochondrial (TAM41, P53230); Phosphatidylglycerophosphatase GEP4, mitochondrial (GEP4, P38812); Protein UPS1, mitochondrial (UPS1, Q05776); Mitochondrial distribution and morphology protein 34 (MDM34, P53083); Phosphatidate cytidylyltransferase (CDS1, P38221); Mitochondrial distribution and morphology protein 35 (MDM35, O60200); Maintenance of mitochondrial morphology protein 1 (MMM1, P41800); Mitochondrial distribution and morphology protein 10 (MDM10, P18409); Mitochondrial distribution and morphology protein 12 (MDM12, Q92328); Cardiolipin synthase (CMP-forming) (CRD1, Q07560); lipase Cldp1 (CENPK1137D_3078, N1P9W4); transacylase Taz1p (CENPK1137D_1833, N1NWI7)

Metabolites
(2E)-Hexadecenoyl-CoA; 1-MLCL(0:0/14:0/14:1(9Z)/15:1(9Z)); 1-palmitoylglycerol 3-phosphate; 2-MLCL(14:0/14:1(9Z)/15:1(9Z)/0:0); CDP-DG(14:0/14:1(9Z)); CDP-DG(15:1(9Z)/25:1(11Z)); CL(14:0/14:1(9Z)/15:1(9Z)/25:1(11Z)); Coenzyme A; Cytidine monophosphate; Cytidine triphosphate; Glycerol 3-phosphate; Glycerone phosphate; Hydrogen Ion; NADP; NADPH; PA(14:0/14:1(9Z)); PG(16:0/16:0); PGP(16:0/16:0); Palmityl-CoA; Phosphate; Pyrophosphate; Water

References
PMID 8196651, PMID 7961476, PMID 15210723, PMID 7476212, PMID 8789261, PMID 9169874, PMID 11544256, PMID 8196765, PMID 24374639, PMID 7608137, PMID 1332308, PMID 8972579, PMID 8203164

Pathway: Cardiolipin Biosynthesis CL(14:0/14:1(9Z)/15:1(9Z)/25:1(11Z)) (SMP0007672, PW008530)